model_Bpertussis_diamond_auto (BioSystemsUM/merlinv4_paper): Carbon fixation in photosynthetic organisms
Organism: an organism or community that the file does not name
13 reactions and 15 genes.

1. D-Fructose 1,6-bisphosphate + H2O <=> D-Fructose 6-phosphate + Orthophosphate, EC 3.1.3.11
   H2O + D-Fructose 1,6-bisphosphate <-> D-Fructose 6-phosphate + Orthophosphate  (inside)
   Genes: BP0868

2. D-Fructose 6-phosphate + D-Glyceraldehyde 3-phosphate <=> D-Erythrose 4-phosphate + D-Xylulose 5-phosphate, EC 2.2.1.1
   D-Fructose 6-phosphate + D-Glyceraldehyde 3-phosphate <-> D-Xylulose 5-phosphate + D-Erythrose 4-phosphate  (inside)
   Genes: BP0999

3. D-Ribulose 5-phosphate <=> D-Xylulose 5-phosphate, EC 5.1.3.1
   D-Ribulose 5-phosphate <-> D-Xylulose 5-phosphate  (inside)
   Genes: BP3266

4. Sedoheptulose 7-phosphate + D-Glyceraldehyde 3-phosphate <=> D-Ribose 5-phosphate + D-Xylulose 5-phosphate, EC 2.2.1.1
   Sedoheptulose 7-phosphate + D-Glyceraldehyde 3-phosphate <-> D-Xylulose 5-phosphate + D-Ribose 5-phosphate  (inside)
   Genes: BP0999

5. D-Ribose 5-phosphate <=> D-Ribulose 5-phosphate, EC 5.3.1.6
   D-Ribose 5-phosphate <-> D-Ribulose 5-phosphate  (inside)
   Genes: BP2339

6. Sedoheptulose 1,7-bisphosphate + H2O <=> Sedoheptulose 7-phosphate + Orthophosphate, EC 3.1.3.11, 3.1.3.37
   H2O + Sedoheptulose 1,7-bisphosphate <-> Orthophosphate + Sedoheptulose 7-phosphate  (inside)
   Genes: BP0868

7. ATP + 3-Phospho-D-glycerate <=> ADP + 3-Phospho-D-glyceroyl phosphate, EC 2.7.2.3
   ATP + 3-Phospho-D-glycerate <-> ADP + 3-Phospho-D-glyceroyl phosphate  (inside)
   Genes: BP1001

8. D-Glyceraldehyde 3-phosphate + Orthophosphate + NAD+ <=> 3-Phospho-D-glyceroyl phosphate + NADH + H+, EC 1.2.1.59, 1.2.1.12
   NAD+ + Orthophosphate + D-Glyceraldehyde 3-phosphate <-> H+ + NADH + 3-Phospho-D-glyceroyl phosphate  (inside)
   Genes: BP1000

9. (S)-Malate + NADP+ <=> Pyruvate + CO2 + NADPH + H+, EC 1.1.1.40
   NADP+ + (S)-Malate <-> H+ + NADPH + Pyruvate + CO2  (inside)
   Genes: BP1120 or BP1064 or BP3456

10. (S)-Malate + NAD+ <=> Oxaloacetate + NADH + H+, EC 1.1.1.37, 1.1.1.299
   NAD+ + (S)-Malate <-> H+ + NADH + Oxaloacetate  (inside)
   Genes: BP2365

11. Orthophosphate + Oxaloacetate <=> H2O + Phosphoenolpyruvate + CO2, EC 4.1.1.31
   Orthophosphate + Oxaloacetate <-> H2O + Phosphoenolpyruvate + CO2  (inside)
   Genes: BP0215

12. L-Aspartate + 2-Oxoglutarate <=> Oxaloacetate + L-Glutamate, EC 2.6.1.1
   L-Aspartate + 2-Oxoglutarate <-> L-Glutamate + Oxaloacetate  (inside)
   Genes: BP1795 or BP2858 or BP1185

13. D-Glyceraldehyde 3-phosphate <=> Glycerone phosphate, EC 5.3.1.1
   D-Glyceraldehyde 3-phosphate <-> Glycerone phosphate  (inside)
   Genes: BP0801

Genes: BP0868, BP2339, BP1001, BP3266, BP0215, BP1120, BP1064, BP3456, BP2365, BP0801, BP0999, BP1795, BP2858, BP1185, BP1000